# Cobalamin transport and metabolism - Pseudomonas aeruginosa YL84
KEGG pathway paeg04980
Organism: Pseudomonas aeruginosa YL84 (Prokaryotes > Bacteria > other Gammaproteobacteria > Pseudomonas)
Derived from the reference map by orthology, which does not show that the pathway is active here.
Class: Organismal Systems > Digestive system

[Interactions and regulation (reference wiring, genes placed by orthology)]
* AI22_10160 [MMAB] activates Cob(II)alamin by binding.

[Genes]
* AI22_10160: ATP--cobalamin adenosyltransferase [K00798; EC 2.5.1.17]
* metH (AI22_17255): B12-dependent methionine synthase [K00548; EC 2.1.1.13]
